AGORA 1.03 Listeria monocytogenes 4a L99: Aminosugar metabolism
Organism: Listeria monocytogenes 4a L99
11 reactions and 18 genes.

1. UDP-N-Acetylglucosamine Diphosphorylase, EC 2.7.7.23
   N-Acetyl-D-glucosamine 1-phosphate + proton + UTP -> Diphosphate + UDP-N-acetyl-alpha-D-glucosamine(2-)  (cytosol)
   Genes: 565047.3.peg.215 and 565047.3.peg.215

2. UDP-N-acetylglucosamine 2-epimerase, EC 5.1.3.14
   UDP-N-acetyl-alpha-D-glucosamine(2-) <-> UDP-N-acetyl-D-mannosamine  (cytosol)
   Genes: 565047.3.peg.2571

3. beta-1,4-N-acetylmannosaminyltransferase
   UDP-N-acetyl-D-mannosamine + Undecaprenyl diphospho N-acetyl-glucosamine <-> N-Acetyl-beta-D-mannosaminyl-1,4-N-acetyl-D- glucosaminyldiphosphoundecaprenol + proton + UDP  (cytosol)
   Genes: 565047.3.peg.2554

4. UDP-N-acetyl-D-glucosamine 2-epimerase (Hydrolysis), EC 3.2.1.183, 5.1.3.14, 5.1.3.7
   Water + UDP-N-acetyl-alpha-D-glucosamine(2-) <-> N-acetyl-D-mannosamine + proton + UDP  (cytosol)
   Genes: 565047.3.peg.2571

5. N-Acetyl-D-Mannosamine Kinase, EC 2.7.1.60
   N-acetyl-D-mannosamine + ATP -> N-acetyl-D-mannosamine 6-phosphate(2-) + ADP + proton  (cytosol)
   Genes: 565047.3.peg.2870 or 565047.3.peg.2900

6. N-acetylmannosamine 6-phosphate epimerase, EC 5.1.3.9
   N-acetyl-D-mannosamine 6-phosphate(2-) <-> N-acetyl-D-glucosamine 6-phosphate(2-)  (cytosol)
   Genes: 565047.3.peg.2905

7. N-Acetylglucosamine-6-Phosphate Deacetylase, EC 3.5.1.25
   N-acetyl-D-glucosamine 6-phosphate(2-) + Water -> acetate + D-Glucosamine 6-phosphate  (cytosol)
   Genes: 565047.3.peg.982 or 565047.3.peg.2199

8. Glucosamine-6-Phosphate Deaminase, EC 3.5.99.6
   D-Glucosamine 6-phosphate + Water -> D-Fructose 6-phosphate + Ammonium  (cytosol)
   Genes: 565047.3.peg.983 or 565047.3.peg.900 or 565047.3.peg.2820 or 565047.3.peg.2387

9. Glutamine-Fructose-6-Phosphate Transaminase, EC 2.6.1.16
   D-Fructose 6-phosphate + L-glutamine -> D-Glucosamine 6-phosphate + L-glutamate(1-)  (cytosol)
   Genes: 565047.3.peg.753 or 565047.3.peg.2075 or 565047.3.peg.2076

10. UDP-N-Acetylglucosamine 4-Epimerase, EC 5.1.3.2, 5.1.3.7
   UDP-N-acetyl-alpha-D-glucosamine(2-) <-> UDP-N-acetyl-D-galactosamine(2-)  (cytosol)
   Genes: 565047.3.peg.2510

11. UDP-N-acetylglucosamine 1-carboxyvinyltransferase (EC 2.5.1.7)
   Phosphoenolpyruvate + UDP-N-acetyl-alpha-D-glucosamine(2-) <-> hydrogenphosphate + UDP-N-acetyl-3-O-(1-carboxyvinyl)-D-glucosamine  (cytosol)
   Genes: 565047.3.peg.2559 or 565047.3.peg.2585

Genes: 565047.3.peg.982, 565047.3.peg.2199, 565047.3.peg.2905, 565047.3.peg.2870, 565047.3.peg.2900, 565047.3.peg.983, 565047.3.peg.900, 565047.3.peg.2820, 565047.3.peg.2387, 565047.3.peg.753, 565047.3.peg.2075, 565047.3.peg.2076, 565047.3.peg.2554, 565047.3.peg.2571, 565047.3.peg.2510, 565047.3.peg.2559, 565047.3.peg.2585, 565047.3.peg.215